One subsystem of Lactobacillus rhamnosus strain Lrh7 (Tjmoutinho/Lactobacillus), a genome-scale metabolic model of Lacticaseibacillus rhamnosus: 6 reactions and 2 genes.
The model file names no subsystems; reactions are grouped by the subsystem or pathway that their identifiers have in BiGG, VMH, KEGG or MetaCyc, so a group may be only a fragment of its pathway.

1. chenodeoxycholoyltaurine amidohydrolase, EC 3.5.1.24, 3.5.1.74
   H2O + Taurochenodeoxycholate ⇌ Taurine + Chenodiol  (cytosol)
   Genes: 47715_._152_._peg_._199

2. Taurocholate amidohydrolase, EC 3.5.1.24
   H2O + Taurocholate ⇌ Taurine + Cholate  (cytosol)
   Genes: 47715_._152_._peg_._199

3. Glycocholate amidohydrolase, EC 3.5.1.24
   H2O + Glycocholate ⇌ Glycine + Cholate  (cytosol)
   Genes: 47715_._152_._peg_._199

4. Glycochenodeoxycholate amidohydrolase, EC 3.5.1.24
   H2O + Glycochenodeoxycholate ⇌ Glycine + Chenodiol  (cytosol)
   Genes: 47715_._152_._peg_._199

5. 3alpha,7alpha,12alpha-trihydroxy-5beta-cholanoyl-CoA:propanoyl-CoA C-acyltransferase, EC 2.3.1.176
   Propionyl-CoA + Choloyl-CoA ⇌ CoA + 3alpha,7alpha,12alpha-Trihydroxy-5beta-24-oxocholestanoyl-CoA  (cytosol)
   Genes: 47715_._152_._peg_._687

6. Propanoyl-CoA:acetyl-CoA C-acyltransferase, EC 2.3.1.176
   Propionyl-CoA + Chenodeoxycholoyl-CoA ⇌ CoA + 3alpha,7alpha-Dihydroxy-5beta-24-oxocholestanoyl-CoA  (cytosol)
   Genes: 47715_._152_._peg_._687

Subsystem: Primary bile acid biosynthesis